# Biosynthesis of cofactors - Desulfolithobacter dissulfuricans
KEGG pathway ddu01240
Organism: Desulfolithobacter dissulfuricans (Prokaryotes > Bacteria > Thermodesulfobacteriota > Desulfolithobacter)
Projected from a reference pathway through KEGG orthologs, so not all of it need apply to this organism.
Class: Pathway map

Pyrimidine ribonucleotide biosynthesis, UMP => UDP/UTP,CDP/CTP (module M00052, complete in this genome)
(1) UMP <=> UDP. ATP + UMP <=> ADP + UDP (R00158, EC 2.7.4.22). Catalysed by uridylate kinase: pyrH (GF1_23160).
(2) UDP <=> UTP. ATP + UDP <=> ADP + UTP (R00156, EC 2.7.4.6). Catalysed by nucleoside-diphosphate kinase: GF1_17980.
(3) UTP => CTP. ATP + UTP + Ammonia <=> ADP + Orthophosphate + CTP (R00571, EC 6.3.4.2). Catalysed by CTP synthase: pyrG (GF1_28380). Alternatively: ATP + UTP + L-Glutamine + H2O <=> ADP + Orthophosphate + CTP + L-Glutamate (R00573, EC 6.3.4.2). Catalysed by CTP synthase: pyrG.
(4) CTP <=> CDP. ATP + CDP <=> ADP + CTP (R00570, EC 2.7.4.6). Catalysed by nucleoside-diphosphate kinase: GF1_17980.

Biotin biosynthesis, pimeloyl-ACP/CoA => biotin (module M00123, complete in this genome)
(1) Pimeloyl-[acyl-carrier protein] => 8-Amino-7-oxononanoate. Pimeloyl-[acyl-carrier protein] + L-Alanine <=> 8-Amino-7-oxononanoate + Acyl-carrier protein + CO2 (R10124, EC 2.3.1.47). Catalysed by 8-amino-7-oxononanoate synthase: GF1_30240.
(2) New starting compound: Pimeloyl-CoA => 8-Amino-7-oxononanoate. Pimeloyl-CoA + L-Alanine <=> 8-Amino-7-oxononanoate + CoA + CO2 (R03210, EC 2.3.1.47). Catalysed by 8-amino-7-oxononanoate synthase: GF1_30240.
(3) 8-Amino-7-oxononanoate => 7,8-Diaminononanoate. S-Adenosyl-L-methionine + 8-Amino-7-oxononanoate <=> S-Adenosyl-4-methylthio-2-oxobutanoate + 7,8-Diaminononanoate (R03231, EC 2.6.1.62). Catalysed by adenosylmethionine---8-amino-7-oxononanoate aminotransferase: bioA (GF1_28460).
(4) 7,8-Diaminononanoate => Dethiobiotin. ATP + 7,8-Diaminononanoate + CO2 <=> ADP + Orthophosphate + Dethiobiotin (R03182, EC 6.3.3.3). Catalysed by dethiobiotin synthetase: bioD (GF1_30310).
(5) Dethiobiotin => Biotin. Dethiobiotin + Sulfur donor + 2 S-Adenosyl-L-methionine + 2 e- + 2 H+ <=> Biotin + 2 L-Methionine + 2 5'-Deoxyadenosine (R01078, EC 2.8.1.6). Catalysed by biotin synthase: GF1_28430.

Adenine ribonucleotide biosynthesis, IMP => ADP,ATP (module M00049, complete in this genome)
(1) IMP => N6-(1,2-Dicarboxyethyl)-AMP. GTP + IMP + L-Aspartate <=> GDP + Orthophosphate + N6-(1,2-Dicarboxyethyl)-AMP (R01135, EC 6.3.4.4). Catalysed by adenylosuccinate synthase: purA (GF1_19590).
(2) N6-(1,2-Dicarboxyethyl)-AMP => AMP. N6-(1,2-Dicarboxyethyl)-AMP <=> Fumarate + AMP (R01083, EC 4.3.2.2). Catalysed by adenylosuccinate lyase: GF1_14590.
(3) AMP => ADP. ATP + AMP <=> 2 ADP (R00127, EC 2.7.4.3). Catalysed by adenylate kinase: adk (GF1_02090).
(4) ADP => ATP. ATP + NDP <=> ADP + Nucleoside triphosphate (R00331, EC 2.7.4.6). Catalysed by nucleoside-diphosphate kinase: GF1_17980.

C1-unit interconversion, prokaryotes (module M00140, complete in this genome)
(1) Tetrahydrofolate => 5,10-Methylenetetrahydrofolate. 5,10-Methylenetetrahydrofolate + Glycine + H2O <=> Tetrahydrofolate + L-Serine (R00945, EC 2.1.2.1). Catalysed by glycine hydroxymethyltransferase: GF1_10340.
(2) 5,10-Methylenetetrahydrofolate <=> 5,10-Methenyltetrahydrofolate. 5,10-Methylenetetrahydrofolate + NADP+ <=> 5,10-Methenyltetrahydrofolate + NADPH (R01220, EC 1.5.1.5). Catalysed by methylenetetrahydrofolate dehydrogenase (NADP+) / methenyltetrahydrofolate cyclohydrolase: folD (GF1_14180).
(3) 5,10-Methenyltetrahydrofolate <=> 10-Formyltetrahydrofolate. 5,10-Methenyltetrahydrofolate + H2O <=> 10-Formyltetrahydrofolate + H+ (R01655, EC 3.5.4.9). Catalysed by methylenetetrahydrofolate dehydrogenase (NADP+) / methenyltetrahydrofolate cyclohydrolase: folD.
(4) 10-Formyltetrahydrofolate => Tetrahydrofolate. Tetrahydrofolate + Formate + ATP <=> ADP + Orthophosphate + 10-Formyltetrahydrofolate (R00943, EC 6.3.4.3). Catalysed by formate--tetrahydrofolate ligase: fhs (GF1_21850).

Cobalamin biosynthesis, cobyrinate a,c-diamide => cobalamin (module M00122, partly present)
(1) Cob(II)yrinate a,c diamide => Adenosyl cobyrinate a,c diamide. 2 ATP + 2 Cob(II)yrinate a,c diamide + [Reduced NADPH---hemoprotein reductase] <=> 2 Triphosphate + 2 Adenosyl cobyrinate a,c diamide + [Oxidized NADPH---hemoprotein reductase] (R12184, EC 2.5.1.17). Catalysed by cob(I)alamin adenosyltransferase: cobO (GF1_15860).
(2) Adenosyl cobyrinate a,c diamide => Adenosyl cobyrinate hexaamide. Adenosyl cobyrinate a,c diamide + 4 L-Glutamine + 4 ATP + 4 H2O <=> Adenosyl cobyrinate hexaamide + 4 L-Glutamate + 4 Orthophosphate + 4 ADP (R05225, EC 6.3.5.10). Catalysed by adenosylcobyric acid synthase: GF1_15370.
(3) Adenosyl cobyrinate hexaamide => Adenosyl cobinamide. ATP + Adenosyl cobyrinate hexaamide + (R)-1-Aminopropan-2-ol <=> ADP + Orthophosphate + Adenosyl cobinamide (R07302, EC 6.3.1.10). Catalysed by adenosylcobinamide-phosphate synthase: cobD_1 (GF1_15360).
(4) Adenosyl cobinamide => Adenosyl cobinamide phosphate. Adenosyl cobinamide + ATP <=> Adenosyl cobinamide phosphate + ADP (R05221, EC 2.7.1.156). Catalysed by adenosylcobinamide kinase / adenosylcobinamide-phosphate guanylyltransferase: cobP (GF1_15430). Alternatively: Adenosyl cobinamide + GTP <=> Adenosyl cobinamide phosphate + GDP (R06558, EC 2.7.1.156). Catalysed by adenosylcobinamide kinase / adenosylcobinamide-phosphate guanylyltransferase: cobP.
Alternative to steps 3-4: Adenosyl cobyrinate hexaamide => Adenosyl cobinamide phosphate. Adenosyl cobyrinate hexaamide + D-1-Aminopropan-2-ol O-phosphate + ATP <=> Adenosyl cobinamide phosphate + ADP + Orthophosphate (R06529, EC 6.3.1.10). Catalysed by adenosylcobinamide-phosphate synthase: cobD_1.
(5) Adenosyl cobinamide phosphate => Adenosine-GDP-cobinamide. Adenosyl cobinamide phosphate + GTP <=> Adenosine-GDP-cobinamide + Diphosphate (R05222, EC 2.7.7.62). Catalysed by adenosylcobinamide kinase / adenosylcobinamide-phosphate guanylyltransferase: cobP.
(6) New starting compound: Dimethylbenzimidazole => N1-(5-Phospho-alpha-D-ribosyl)-5,6-dimethylbenzimidazole. Nicotinate D-ribonucleotide + Dimethylbenzimidazole <=> Nicotinate + N1-(5-Phospho-alpha-D-ribosyl)-5,6-dimethylbenzimidazole + H+ (R04148, EC 2.4.2.21). Catalysed by nicotinate-nucleotide--dimethylbenzimidazole phosphoribosyltransferase: cobT (GF1_15400).
(7) N1-(5-Phospho-alpha-D-ribosyl)-5,6-dimethylbenzimidazole => alpha-Ribazole. Reaction R04594. No gene is listed for this step.
(8) Adenosine-GDP-cobinamide + alpha-Ribazole => Cobamide coenzyme. Cobamide coenzyme + GMP <=> Adenosine-GDP-cobinamide + alpha-Ribazole (R05223, EC 2.7.8.26). Catalysed by adenosylcobinamide-GDP ribazoletransferase: cobS (GF1_15390).

Cobalamin biosynthesis, anaerobic, uroporphyrinogen III => sirohydrochlorin => cobyrinate a,c-diamide (module M00924, partly present)
(1) Uroporphyrinogen III => Precorrin 2. 2 S-Adenosyl-L-methionine + Uroporphyrinogen III <=> 2 S-Adenosyl-L-homocysteine + Precorrin 2 (R03194, EC 2.1.1.107). Catalysed by uroporphyrinogen III methyltransferase / synthase: GF1_02070.
(2) Precorrin 2 => Sirohydrochlorin. Precorrin 2 + NAD+ <=> Sirohydrochlorin + NADH + H+ (R03947, EC 1.3.1.76). Catalysed by precorrin-2 dehydrogenase: GF1_24360.
(3) Sirohydrochlorin => Cobalt-sirohydrochlorin. Sirohydrochlorin + Cobalt ion <=> Cobalt-sirohydrochlorin + 2 H+ (R05807, EC 4.99.1.3). Catalysed by sirohydrochlorin cobaltochelatase: GF1_26160.
(4) Cobalt-sirohydrochlorin => Cobalt-factor III. Reaction R05808. No gene is listed for this step.
(5) Cobalt-factor III => Cobalt-precorrin 4. S-Adenosyl-L-methionine + Cobalt-factor III + Reduced acceptor <=> S-Adenosyl-L-homocysteine + Cobalt-precorrin 4 + Acceptor (R11580, EC 2.1.1.272). Catalysed by precorrin-3B C17-methyltransferase / cobalt-factor III methyltransferase: GF1_00190.
(6) Cobalt-precorrin 4 => Cobalt-precorrin 5A. Cobalt-precorrin 4 + S-Adenosyl-L-methionine <=> Cobalt-precorrin 5A + S-Adenosyl-L-homocysteine (R05810, EC 2.1.1.271). Catalysed by precorrin-4/cobalt-precorrin-4 C11-methyltransferase: cbiF (GF1_26060).
(7) Cobalt-precorrin 5A => Cobalt-precorrin 5B. Cobalt-precorrin 5A + H2O <=> Cobalt-precorrin 5B + Acetaldehyde (R07772, EC 3.7.1.12). Catalysed by cobalt-precorrin 5A hydrolase: GF1_26050.
(8) Cobalt-precorrin 5B => Cobalt-precorrin 6. Cobalt-precorrin 5B + S-Adenosyl-L-methionine <=> Cobalt-precorrin 6 + S-Adenosyl-L-homocysteine (R07773, EC 2.1.1.195). Catalysed by cobalt-precorrin-5B (C1)-methyltransferase: cbiD (GF1_26090).
(9) Cobalt-precorrin 6 => Cobalt-dihydro-precorrin 6. Reaction R05812. No gene is listed for this step.
(10) Cobalt-dihydro-precorrin 6 => Cobalt-precorrin 7. Reaction R07774. No gene is listed for this step.
(11) Cobalt-precorrin 7 => Cobalt-precorrin 8. Reaction R07775. No gene is listed for this step.
(12) Cobalt-precorrin 8 <=> Cobyrinate (R05814, EC 5.4.99.60). Catalysed by precorrin-8X/cobalt-precorrin-8 methylmutase: cbiC (GF1_26100).
(13) Cobyrinate => Cob(II)yrinate a,c diamide. Cobyrinate + 2 L-Glutamine + 2 ATP + 2 H2O <=> Cob(II)yrinate a,c diamide + 2 L-Glutamate + 2 ADP + 2 Orthophosphate (R05815, EC 6.3.5.11). Catalysed by cobyrinic acid a,c-diamide synthase: cobB (GF1_19010), cbiA (GF1_26110).

Riboflavin biosynthesis, plants and bacteria, GTP => riboflavin/FMN/FAD (module M00125, partly present)
(1) GTP => 2,5-Diamino-6-(5-phospho-D-ribosylamino)pyrimidin-4(3H)-one. GTP + 4 H2O <=> Formate + 2,5-Diamino-6-(5-phospho-D-ribosylamino)pyrimidin-4(3H)-one + 2 Orthophosphate (R00425, EC 3.5.4.25). Catalysed by 3,4-dihydroxy 2-butanone 4-phosphate synthase / GTP cyclohydrolase II: ribA (GF1_23730).
(2) 2,5-Diamino-6-(5-phospho-D-ribosylamino)pyrimidin-4(3H)-one => 5-Amino-6-(5'-phosphoribosylamino)uracil. 2,5-Diamino-6-(5-phospho-D-ribosylamino)pyrimidin-4(3H)-one + H2O <=> 5-Amino-6-(5'-phosphoribosylamino)uracil + Ammonia (R03459, EC 3.5.4.26). Catalysed by diaminohydroxyphosphoribosylaminopyrimidine deaminase / 5-amino-6-(5-phosphoribosylamino)uracil reductase: GF1_10380.
(3) 5-Amino-6-(5'-phosphoribosylamino)uracil => 5-Amino-6-(5'-phospho-D-ribitylamino)uracil. 5-Amino-6-(5'-phospho-D-ribitylamino)uracil + NADP+ <=> 5-Amino-6-(5'-phosphoribosylamino)uracil + NADPH + H+ (R03458, EC 1.1.1.193). Catalysed by diaminohydroxyphosphoribosylaminopyrimidine deaminase / 5-amino-6-(5-phosphoribosylamino)uracil reductase: GF1_10380.
(4) 5-Amino-6-(5'-phospho-D-ribitylamino)uracil => 5-Amino-6-(1-D-ribitylamino)uracil. Reaction R07280. No gene is listed for this step.
(5) New starting compound: D-Ribulose 5-phosphate => L-3,4-Dihydroxybutan-2-one 4-phosphate. D-Ribulose 5-phosphate <=> L-3,4-Dihydroxybutan-2-one 4-phosphate + Formate (R07281, EC 4.1.99.12). Catalysed by 3,4-dihydroxy 2-butanone 4-phosphate synthase / GTP cyclohydrolase II: ribA.
(6) 5-Amino-6-(1-D-ribitylamino)uracil + L-3,4-Dihydroxybutan-2-one 4-phosphate => 6,7-Dimethyl-8-(D-ribityl)lumazine. 5-Amino-6-(1-D-ribitylamino)uracil + L-3,4-Dihydroxybutan-2-one 4-phosphate <=> 6,7-Dimethyl-8-(D-ribityl)lumazine + 2 H2O + Orthophosphate (R04457, EC 2.5.1.78). Catalysed by 6,7-dimethyl-8-ribityllumazine synthase: ribH (GF1_23720).
(7) 6,7-Dimethyl-8-(D-ribityl)lumazine => Riboflavin. 2 6,7-Dimethyl-8-(D-ribityl)lumazine <=> Riboflavin + 5-Amino-6-(1-D-ribitylamino)uracil (R00066, EC 2.5.1.9). Catalysed by riboflavin synthase: ribE (GF1_23740).
(8) Riboflavin => FMN. ATP + Riboflavin <=> ADP + FMN (R00549, EC 2.7.1.26). Catalysed by riboflavin kinase / FMN adenylyltransferase: ribF (GF1_23780).
(9) FMN => FAD. ATP + FMN <=> Diphosphate + FAD (R00161, EC 2.7.7.2). Catalysed by riboflavin kinase / FMN adenylyltransferase: ribF.

Heme biosynthesis, plants and bacteria, glutamate => heme (module M00121, partly present)
(1) L-Glutamate => L-Glutamyl-tRNA(Glu). tRNA(Glu) + L-Glutamate + ATP <=> L-Glutamyl-tRNA(Glu) + Diphosphate + AMP (R05578, EC 6.1.1.17). Catalysed by glutamyl-tRNA synthetase: gltX (GF1_13020).
(2) L-Glutamyl-tRNA(Glu) => (S)-4-Amino-5-oxopentanoate. L-Glutamyl-tRNA(Glu) + NADPH + H+ <=> (S)-4-Amino-5-oxopentanoate + tRNA(Glu) + NADP+ (R04109, EC 1.2.1.70). Catalysed by glutamyl-tRNA reductase: hemA (GF1_24330).
(3) (S)-4-Amino-5-oxopentanoate => 5-Aminolevulinate. 5-Aminolevulinate <=> (S)-4-Amino-5-oxopentanoate (R02272, EC 5.4.3.8). Catalysed by glutamate-1-semialdehyde 2,1-aminomutase: hemL (GF1_25690).
(4) 5-Aminolevulinate => Porphobilinogen. 2 5-Aminolevulinate <=> Porphobilinogen + 2 H2O (R00036, EC 4.2.1.24). Catalysed by porphobilinogen synthase: hemB (GF1_12070).
(5) Porphobilinogen => Hydroxymethylbilane. 4 Porphobilinogen + H2O <=> Hydroxymethylbilane + 4 Ammonia (R00084, EC 2.5.1.61). Catalysed by hydroxymethylbilane synthase: hemC (GF1_02080).
(6) Hydroxymethylbilane => Uroporphyrinogen III. Hydroxymethylbilane <=> Uroporphyrinogen III + H2O (R03165, EC 4.2.1.75). Catalysed by uroporphyrinogen III methyltransferase / synthase: GF1_02070.
(7) Uroporphyrinogen III => Coproporphyrinogen III. Uroporphyrinogen III <=> Coproporphyrinogen III + 4 CO2 (R03197, EC 4.1.1.37). Catalysed by uroporphyrinogen decarboxylase: hemE (GF1_03710).
(8) Coproporphyrinogen III => Protoporphyrinogen IX. Reaction R03220 or R06895. No gene is listed for this step.
(9) Protoporphyrinogen IX => Protoporphyrin. Reaction R03222 or R09489 or R12605. No gene is listed for this step.
(10) Protoporphyrin => Heme. Protoporphyrin + Fe2+ <=> Heme + 2 H+ (R00310, EC 4.98.1.1). Catalysed by protoporphyrin/coproporphyrin ferrochelatase: hemH (GF1_23900).

Pimeloyl-ACP biosynthesis, BioC-BioH pathway, malonyl-ACP => pimeloyl-ACP (module M00572, partly present)
(1) Malonyl-[acyl-carrier protein] => Malonyl-[acp] methyl ester. Reaction R09543. No gene is listed for this step.
(2) Malonyl-[acp] methyl ester => 3-Ketoglutaryl-[acp] methyl ester. Malonyl-[acp] methyl ester + Malonyl-[acyl-carrier protein] <=> 3-Ketoglutaryl-[acp] methyl ester + CO2 + Acyl-carrier protein (R10115, EC 2.3.1.179, 2.3.1.41). Catalysed by 3-oxoacyl-[acyl-carrier-protein] synthase I: fabB (GF1_02550); 3-oxoacyl-[acyl-carrier-protein] synthase II: GF1_10320.
(3) 3-Ketoglutaryl-[acp] methyl ester => 3-Hydroxyglutaryl-[acp] methyl ester. 3-Ketoglutaryl-[acp] methyl ester + NADPH + H+ <=> 3-Hydroxyglutaryl-[acp] methyl ester + NADP+ (R10116, EC 1.1.1.100). Catalysed by 3-oxoacyl-[acyl-carrier protein] reductase: fabG_1 (GF1_08770), GF1_10290, fabG_2 (GF1_25160).
(4) 3-Hydroxyglutaryl-[acp] methyl ester => Enoylglutaryl-[acp] methyl ester. 3-Hydroxyglutaryl-[acp] methyl ester <=> Enoylglutaryl-[acp] methyl ester + H2O (R10117, EC 4.2.1.59). Catalysed by 3-hydroxyacyl-[acyl-carrier-protein] dehydratase: fabZ (GF1_05980).
(5) Enoylglutaryl-[acp] methyl ester => Glutaryl-[acp] methyl ester. Enoylglutaryl-[acp] methyl ester + NADPH + H+ <=> Glutaryl-[acp] methyl ester + NADP+ (R10118, EC 1.3.1.10). Catalysed by enoyl-[acyl-carrier protein] reductase I: fabI (GF1_25130).
(6) Glutaryl-[acp] methyl ester => 3-Ketopimeloyl-[acp] methyl ester. Glutaryl-[acp] methyl ester + Malonyl-[acyl-carrier protein] <=> 3-Ketopimeloyl-[acp] methyl ester + CO2 + Acyl-carrier protein (R10119, EC 2.3.1.179, 2.3.1.41). Catalysed by 3-oxoacyl-[acyl-carrier-protein] synthase I: fabB; 3-oxoacyl-[acyl-carrier-protein] synthase II: GF1_10320.
(7) 3-Ketopimeloyl-[acp] methyl ester => 3-Hydroxypimeloyl-[acp] methyl ester. 3-Ketopimeloyl-[acp] methyl ester + NADPH + H+ <=> 3-Hydroxypimeloyl-[acp] methyl ester + NADP+ (R10120, EC 1.1.1.100). Catalysed by 3-oxoacyl-[acyl-carrier protein] reductase: fabG_1, GF1_10290, fabG_2.
(8) 3-Hydroxypimeloyl-[acp] methyl ester => Enoylpimeloyl-[acp] methyl ester. 3-Hydroxypimeloyl-[acp] methyl ester <=> Enoylpimeloyl-[acp] methyl ester + H2O (R10121, EC 4.2.1.59). Catalysed by 3-hydroxyacyl-[acyl-carrier-protein] dehydratase: fabZ.
(9) Enoylpimeloyl-[acp] methyl ester => Pimeloyl-[acyl-carrier protein] methyl ester. Enoylpimeloyl-[acp] methyl ester + NADPH + H+ <=> Pimeloyl-[acyl-carrier protein] methyl ester + NADP+ (R10122, EC 1.3.1.10). Catalysed by enoyl-[acyl-carrier protein] reductase I: fabI.
(10) Pimeloyl-[acyl-carrier protein] methyl ester => Pimeloyl-[acyl-carrier protein]. Reaction R09725. No gene is listed for this step.

De novo pyrimidine biosynthesis, glutamine (+ PRPP) => UMP (module M00051, partly present)
(1) L-Glutamine => Carbamoyl phosphate. 2 ATP + L-Glutamine + HCO3- + H2O <=> 2 ADP + Orthophosphate + L-Glutamate + Carbamoyl phosphate (R00575, EC 6.3.5.5). Catalysed by carbamoyl-phosphate synthase large subunit: carB (GF1_05390); carbamoyl-phosphate synthase small subunit: carA (GF1_05380).
(2) Carbamoyl phosphate => N-Carbamoyl-L-aspartate. Carbamoyl phosphate + L-Aspartate <=> Orthophosphate + N-Carbamoyl-L-aspartate (R01397, EC 2.1.3.2). Catalysed by aspartate carbamoyltransferase catalytic subunit: pyrB (GF1_27200).
(3) N-Carbamoyl-L-aspartate => (S)-Dihydroorotate. (S)-Dihydroorotate + H2O <=> N-Carbamoyl-L-aspartate (R01993, EC 3.5.2.3). Catalysed by dihydroorotase: pyrC (GF1_27190).
(4) (S)-Dihydroorotate => Orotate. (S)-Dihydroorotate + NAD+ <=> Orotate + H+ + NADH (R01869, EC 1.3.1.14). Catalysed by dihydroorotate dehydrogenase electron transfer subunit: pyrK (GF1_26910); dihydroorotate dehydrogenase (NAD+) catalytic subunit: pyrD (GF1_26900).
(5) Orotate + 5-Phospho-alpha-D-ribose 1-diphosphate => Orotidine 5'-phosphate. Orotidine 5'-phosphate + Diphosphate <=> Orotate + 5-Phospho-alpha-D-ribose 1-diphosphate (R01870, EC 2.4.2.10). Catalysed by orotate phosphoribosyltransferase: pyrE (GF1_05940).
(6) Orotidine 5'-phosphate => UMP. Orotidine 5'-phosphate <=> UMP + CO2 (R00965, EC 4.1.1.23). Catalysed by orotidine-5'-phosphate decarboxylase: pyrF (GF1_32090).

Thiamine biosynthesis, prokaryotes, AIR (+ DXP/tyrosine) => TMP/TPP (module M00127, partly present)
(1) Sulfur-carrier protein => Adenylyl-[sulfur-carrier protein]. Sulfur-carrier protein + ATP <=> Adenylyl-[sulfur-carrier protein] + Diphosphate (R07459, EC 2.7.7.73). Catalysed by sulfur carrier protein ThiS adenylyltransferase: GF1_24250.
(2) Adenylyl-[sulfur-carrier protein] => Thiocarboxy-[sulfur-carrier protein]. Reaction R07461. No gene is listed for this step.
(3) New starting compound: L-Tyrosine => Iminoglycine. L-Tyrosine + S-Adenosyl-L-methionine + Reduced acceptor <=> Iminoglycine + 4-Cresol + 5'-Deoxyadenosine + L-Methionine + Acceptor (R10246, EC 4.1.99.19). Catalysed by 2-iminoacetate synthase: thiH (GF1_24280).
(4) 1-Deoxy-D-xylulose 5-phosphate + Iminoglycine + Thiocarboxy-[sulfur-carrier protein] => 2-[(2R,5Z)-2-Carboxy-4-methylthiazol-5(2H)-ylidene]ethyl phosphate. 1-Deoxy-D-xylulose 5-phosphate + Iminoglycine + Thiocarboxy-[sulfur-carrier protein] <=> 2-[(2R,5Z)-2-Carboxy-4-methylthiazol-5(2H)-ylidene]ethyl phosphate + Sulfur-carrier protein + 2 H2O (R10247, EC 2.8.1.10). Catalysed by thiazole synthase: thiG (GF1_24270).
(5) 2-[(2R,5Z)-2-Carboxy-4-methylthiazol-5(2H)-ylidene]ethyl phosphate => 2-(2-Carboxy-4-methylthiazol-5-yl)ethyl phosphate. Reaction R09977. No gene is listed for this step.
(6) New starting compound: Aminoimidazole ribotide => 4-Amino-2-methyl-5-(phosphooxymethyl)pyrimidine. Aminoimidazole ribotide + S-Adenosyl-L-methionine <=> 4-Amino-2-methyl-5-(phosphooxymethyl)pyrimidine + 5'-Deoxyadenosine + L-Methionine + Formate + CO (R03472, EC 4.1.99.17). Catalysed by phosphomethylpyrimidine synthase: thiC1 (GF1_02520).
(7) 4-Amino-2-methyl-5-(phosphooxymethyl)pyrimidine => 4-Amino-5-hydroxymethyl-2-methylpyrimidine diphosphate. Reaction R04509. No gene is listed for this step.
(8) 4-Amino-5-hydroxymethyl-2-methylpyrimidine diphosphate + 2-(2-Carboxy-4-methylthiazol-5-yl)ethyl phosphate => Thiamin monophosphate. Reaction R10712. No gene is listed for this step.
(9) Thiamin monophosphate => Thiamin diphosphate. ATP + Thiamin monophosphate <=> ADP + Thiamin diphosphate (R00617, EC 2.7.4.16). Catalysed by thiamine-monophosphate kinase: thiL (GF1_10010).

Menaquinone biosynthesis, futalosine pathway (module M00930, partly present)
(1) Chorismate => 3-[(1-Carboxyvinyl)oxy]benzoate. Chorismate <=> 3-[(1-Carboxyvinyl)oxy]benzoate + H2O (R10666, EC 4.2.1.151). Catalysed by chorismate dehydratase: mqnA (GF1_18870).
(2) 3-[(1-Carboxyvinyl)oxy]benzoate => 6-Amino-6-deoxyfutalosine. S-Adenosyl-L-methionine + 3-[(1-Carboxyvinyl)oxy]benzoate + H2O <=> 6-Amino-6-deoxyfutalosine + L-Methionine + HCO3- (R10667, EC 2.5.1.120). Catalysed by aminodeoxyfutalosine synthase: mqnE (GF1_18910).
(3) 6-Amino-6-deoxyfutalosine => Futalosine. Reaction R10695. No gene is listed for this step.
(4) Futalosine => Dehypoxanthine futalosine. Futalosine + H2O <=> Dehypoxanthine futalosine + Hypoxanthine (R08587, EC 3.2.2.26). Catalysed by futalosine hydrolase: GF1_22170.
(5) Dehypoxanthine futalosine => Cyclic dehypoxanthine futalosine. Dehypoxanthine futalosine + S-Adenosyl-L-methionine <=> Cyclic dehypoxanthine futalosine + 5'-Deoxyadenosine + L-Methionine (R08588, EC 1.21.98.1). Catalysed by cyclic dehypoxanthinyl futalosine synthase: mqnC (GF1_18900).
(6) Cyclic dehypoxanthine futalosine => 1,4-Dihydroxy-6-naphthoate. Cyclic dehypoxanthine futalosine <=> 1,4-Dihydroxy-6-naphthoate + Glycerone (R08589, EC 4.1.99.29). Catalysed by 5,8-dihydroxy-2-naphthoate synthase: mqnD (GF1_22160).

NAD biosynthesis, aspartate => quinolinate => NAD (module M00115, partly present)
(1) L-Aspartate => Iminoaspartate. L-Aspartate + Oxygen <=> Iminoaspartate + Hydrogen peroxide (R00481, EC 1.4.3.16). Catalysed by L-aspartate oxidase: nadB (GF1_30910).
(2) Iminoaspartate => Quinolinate. Quinolinate + 2 H2O + Orthophosphate <=> Iminoaspartate + Glycerone phosphate (R04292, EC 2.5.1.72). Catalysed by quinolinate synthase: nadA (GF1_03770).
(3) Quinolinate => Nicotinate D-ribonucleotide. Nicotinate D-ribonucleotide + Diphosphate + CO2 <=> Quinolinate + 5-Phospho-alpha-D-ribose 1-diphosphate (R03348, EC 2.4.2.19). Catalysed by nicotinate-nucleotide pyrophosphorylase (carboxylating): nadC (GF1_02880).
(4) Nicotinate D-ribonucleotide => Deamino-NAD+. Reaction R03005. No gene is listed for this step.
(5) Deamino-NAD+ => NAD+. ATP + Deamino-NAD+ + L-Glutamine + H2O <=> AMP + Diphosphate + NAD+ + L-Glutamate (R00257, EC 6.3.5.1). Catalysed by NAD+ synthase (glutamine-hydrolysing): nadE (GF1_03840).

Pantothenate biosynthesis, valine/L-aspartate => pantothenate (module M00119, partly present)
(1) L-Valine <=> 3-Methyl-2-oxobutanoic acid. L-Valine + 2-Oxoglutarate <=> 3-Methyl-2-oxobutanoic acid + L-Glutamate (R01214, EC 2.6.1.42). Catalysed by branched-chain amino acid aminotransferase: ilvK (GF1_27900).
(2) 3-Methyl-2-oxobutanoic acid => 2-Dehydropantoate. 5,10-Methylenetetrahydrofolate + 3-Methyl-2-oxobutanoic acid + H2O <=> Tetrahydrofolate + 2-Dehydropantoate (R01226, EC 2.1.2.11). Catalysed by 3-methyl-2-oxobutanoate hydroxymethyltransferase: GF1_20750.
(3) 2-Dehydropantoate => (R)-Pantoate. Reaction R02472. No gene is listed for this step.
(4) New starting compound: L-Aspartate => beta-Alanine. L-Aspartate <=> beta-Alanine + CO2 (R00489, EC 4.1.1.11). Catalysed by aspartate 1-decarboxylase: panD (GF1_15260).
(5) (R)-Pantoate + beta-Alanine => Pantothenate. ATP + (R)-Pantoate + beta-Alanine <=> AMP + Diphosphate + Pantothenate (R02473, EC 6.3.2.1). Catalysed by pantoate--beta-alanine ligase: panC (GF1_15270).

Pyridoxal phosphate biosynthesis, erythrose-4P => pyridoxal-P (module M00124, partly present)
(1) D-Erythrose 4-phosphate <=> 4-Phospho-D-erythronate. Reaction R01825. No gene is listed for this step.
(2) 4-Phospho-D-erythronate <=> 2-Oxo-3-hydroxy-4-phosphobutanoate. Reaction R04210. No gene is listed for this step.
(3) 2-Oxo-3-hydroxy-4-phosphobutanoate <=> O-Phospho-4-hydroxy-L-threonine. O-Phospho-4-hydroxy-L-threonine + 2-Oxoglutarate <=> 2-Oxo-3-hydroxy-4-phosphobutanoate + L-Glutamate (R05085, EC 2.6.1.52). Catalysed by phosphoserine aminotransferase: GF1_14500.
(4) O-Phospho-4-hydroxy-L-threonine => 2-Amino-3-oxo-4-phosphonooxybutyrate. O-Phospho-4-hydroxy-L-threonine + NAD+ <=> 2-Amino-3-oxo-4-phosphonooxybutyrate + NADH + H+ (R05681, EC 1.1.1.262). Catalysed by 4-hydroxythreonine-4-phosphate dehydrogenase: pdxA (GF1_15740).
(5) 2-Amino-3-oxo-4-phosphonooxybutyrate => 3-Amino-2-oxopropyl phosphate. 2-Amino-3-oxo-4-phosphonooxybutyrate <=> 3-Amino-2-oxopropyl phosphate + CO2 (R07406, EC 1.1.1.262). Catalysed by 4-hydroxythreonine-4-phosphate dehydrogenase: pdxA.
(6) 3-Amino-2-oxopropyl phosphate => Pyridoxine phosphate. 3-Amino-2-oxopropyl phosphate + 1-Deoxy-D-xylulose 5-phosphate <=> Pyridoxine phosphate + Orthophosphate + 2 H2O (R05838, EC 2.6.99.2). Catalysed by pyridoxine 5-phosphate synthase: GF1_11790.
(7) Pyridoxine phosphate => Pyridoxal phosphate. Reaction R00278. No gene is listed for this step.

Further reactions
Precorrin 3B => Precorrin 4. S-Adenosyl-L-methionine + Precorrin 3B <=> S-Adenosyl-L-homocysteine + Precorrin 4 (R05180, EC 2.1.1.131). Catalysed by precorrin-3B C17-methyltransferase / cobalt-factor III methyltransferase: GF1_00190.
Precorrin 4 => Precorrin 5. S-Adenosyl-L-methionine + Precorrin 4 <=> S-Adenosyl-L-homocysteine + Precorrin 5 (R05181, EC 2.1.1.133). Catalysed by precorrin-4/cobalt-precorrin-4 C11-methyltransferase: cbiF.
Precorrin 8X <=> Hydrogenobyrinate (R05177, EC 5.4.99.61). Catalysed by precorrin-8X/cobalt-precorrin-8 methylmutase: cbiC.
Hydrogenobyrinate => Hydrogenobyrinate a,c diamide. Hydrogenobyrinate + 2 L-Glutamine + 2 ATP + 2 H2O <=> Hydrogenobyrinate a,c diamide + 2 Orthophosphate + 2 L-Glutamate + 2 ADP (R05224, EC 6.3.5.9). Catalysed by cobyrinic acid a,c-diamide synthase: cobB, cbiA.
Demethylmenaquinol => Menaquinol. Demethylmenaquinol + S-Adenosyl-L-methionine <=> Menaquinol + S-Adenosyl-L-homocysteine (R09736, EC 2.1.1.163). Catalysed by demethylmenaquinone methyltransferase / 2-methoxy-6-polyprenyl-1,4-benzoquinol methylase: ubiE (GF1_18860).
4-Hydroxybenzoate + all-trans-Polyprenyl diphosphate => 4-Hydroxy-3-polyprenylbenzoate. all-trans-Polyprenyl diphosphate + 4-Hydroxybenzoate <=> 4-Hydroxy-3-polyprenylbenzoate + Diphosphate (R05000, EC 2.5.1.39). Catalysed by 4-hydroxybenzoate polyprenyltransferase: GF1_18840.
4-Hydroxy-3-polyprenylbenzoate => 2-Polyprenylphenol. 2-Polyprenylphenol + CO2 <=> 4-Hydroxy-3-polyprenylbenzoate (R04985, EC 4.1.1.98). Catalysed by flavin prenyltransferase: ubiX (GF1_18850).
2-Methoxy-6-all-trans-polyprenyl-1,4-benzoquinol => 5-Methoxy-2-methyl-3-(all-trans-polyprenyl)benzene-1,4-diol. S-Adenosyl-L-methionine + 2-Methoxy-6-all-trans-polyprenyl-1,4-benzoquinol <=> S-Adenosyl-L-homocysteine + 5-Methoxy-2-methyl-3-(all-trans-polyprenyl)benzene-1,4-diol (R09737, EC 2.1.1.201). Catalysed by demethylmenaquinone methyltransferase / 2-methoxy-6-polyprenyl-1,4-benzoquinol methylase: ubiE.
Coproporphyrin III => Fe-coproporphyrin III. Fe-coproporphyrin III + 2 H+ <=> Coproporphyrin III + Fe2+ (R11329, EC 4.99.1.9). Catalysed by protoporphyrin/coproporphyrin ferrochelatase: hemH.
D-Mannose 1-phosphate => GDP-mannose. GTP + D-Mannose 1-phosphate <=> Diphosphate + GDP-mannose (R00885, EC 2.7.7.13). Catalysed by mannose-1-phosphate guanylyltransferase: GF1_06120.
6-(Hydroxymethyl)-7,8-dihydropterin => Dihydropteroate. 6-(Hydroxymethyl)-7,8-dihydropterin + 4-Aminobenzoate <=> Dihydropteroate + H2O (R03066, EC 2.5.1.15). Catalysed by dihydropteroate synthase: GF1_05410.
6-Hydroxymethyl-7,8-dihydropterin diphosphate => Dihydropteroate. 6-Hydroxymethyl-7,8-dihydropterin diphosphate + 4-Aminobenzoate <=> Diphosphate + Dihydropteroate (R03067, EC 2.5.1.15). Catalysed by dihydropteroate synthase: GF1_05410.
Dihydropteroate => Dihydrofolate. ATP + Dihydropteroate + L-Glutamate <=> ADP + Orthophosphate + Dihydrofolate (R02237, EC 6.3.2.12, 6.3.2.17). Catalysed by dihydrofolate synthase / folylpolyglutamate synthase: GF1_07260.
Dihydrofolate <=> Tetrahydrofolate. Tetrahydrofolate + NAD+ <=> Dihydrofolate + NADH + H+ (R00936, EC 1.5.1.3). Catalysed by dihydrofolate reductase: folA (GF1_29410).
Dihydrofolate <=> Tetrahydrofolate. Tetrahydrofolate + NADP+ <=> Dihydrofolate + NADPH + H+ (R00939, EC 1.5.1.3). Catalysed by dihydrofolate reductase: folA.
D-Glucose 1-phosphate => UDP-glucose. UTP + D-Glucose 1-phosphate <=> Diphosphate + UDP-glucose (R00289, EC 2.7.7.9). Catalysed by UTP--glucose-1-phosphate uridylyltransferase: gtaB1 (GF1_14010).
UDP-glucose => UDP-glucuronate. UDP-glucose + H2O + 2 NAD+ <=> UDP-glucuronate + 2 NADH + 2 H+ (R00286, EC 1.1.1.22). Catalysed by UDPglucose 6-dehydrogenase: GF1_10440.
D-4'-Phosphopantothenate => (R)-4'-Phosphopantothenoyl-L-cysteine. CTP + D-4'-Phosphopantothenate + L-Cysteine <=> CMP + Diphosphate + (R)-4'-Phosphopantothenoyl-L-cysteine (R04231, EC 6.3.2.5). Catalysed by phosphopantothenoylcysteine decarboxylase / phosphopantothenate---cysteine ligase: GF1_10490.
(R)-4'-Phosphopantothenoyl-L-cysteine => Pantetheine 4'-phosphate. (R)-4'-Phosphopantothenoyl-L-cysteine <=> Pantetheine 4'-phosphate + CO2 (R03269, EC 4.1.1.36). Catalysed by phosphopantothenoylcysteine decarboxylase / phosphopantothenate---cysteine ligase: GF1_10490.
Pantetheine 4'-phosphate => Dephospho-CoA. ATP + Pantetheine 4'-phosphate <=> Diphosphate + Dephospho-CoA (R03035, EC 2.7.7.3). Catalysed by pantetheine-phosphate adenylyltransferase: coaD (GF1_20180).
Pantothenate => D-4'-Phosphopantothenate. ATP + Pantothenate <=> ADP + D-4'-Phosphopantothenate (R03018, EC 2.7.1.33). Catalysed by type III pantothenate kinase: coaX (GF1_14750).
GTP => (8S)-3',8-Cyclo-7,8-dihydroguanosine 5'-triphosphate. GTP + S-Adenosyl-L-methionine + Reduced acceptor <=> (8S)-3',8-Cyclo-7,8-dihydroguanosine 5'-triphosphate + 5'-Deoxyadenosine + L-Methionine + Acceptor (R09394, EC 4.1.99.22). Catalysed by GTP 3',8-cyclase: moaA (GF1_17220).
(8S)-3',8-Cyclo-7,8-dihydroguanosine 5'-triphosphate => Precursor Z. (8S)-3',8-Cyclo-7,8-dihydroguanosine 5'-triphosphate + H2O <=> Precursor Z + Diphosphate (R11372, EC 4.6.1.17). Catalysed by cyclic pyranopterin monophosphate synthase: GF1_19560.
Adenylated molybdopterin => Molybdoenzyme molybdenum cofactor. Adenylated molybdopterin + Molybdate <=> Molybdoenzyme molybdenum cofactor + AMP + H2O (R09735, EC 2.10.1.1). Catalysed by molybdopterin molybdotransferase: GF1_07900, GF1_07910.
8-Amino-7-(carboxyamino)nonanoate => Dethiobiotin. 8-Amino-7-(carboxyamino)nonanoate + ATP <=> Dethiobiotin + ADP + Orthophosphate (R12934, EC 6.3.3.3). Catalysed by dethiobiotin synthetase: bioD.
Fe-coproporphyrin III => Heme. Fe-coproporphyrin III + 2 S-Adenosyl-L-methionine <=> Heme + 2 CO2 + 2 5'-Deoxyadenosine + 2 L-Methionine (R12002, EC 1.3.98.6). Catalysed by AdoMet-dependent heme synthase: GF1_03730.
Chorismate => 4-Amino-4-deoxychorismate. Chorismate + L-Glutamine <=> 4-Amino-4-deoxychorismate + L-Glutamate (R01716, EC 2.6.1.85). Catalysed by para-aminobenzoate synthetase / 4-amino-4-deoxychorismate lyase: GF1_20350.
4-Amino-4-deoxychorismate => 4-Aminobenzoate. 4-Amino-4-deoxychorismate <=> 4-Aminobenzoate + Pyruvate (R05553, EC 4.1.3.38). Catalysed by para-aminobenzoate synthetase / 4-amino-4-deoxychorismate lyase: GF1_20350.
GTP => 7,8-Dihydroneopterin 3'-triphosphate. GTP + H2O <=> 7,8-Dihydroneopterin 3'-triphosphate + Formate (R00424, EC 3.5.4.16). Catalysed by GTP cyclohydrolase IB: folE2_1 (GF1_19520), folE2_2 (GF1_21990).
7,8-Dihydroneopterin 3'-triphosphate => 6-Pyruvoyltetrahydropterin. 7,8-Dihydroneopterin 3'-triphosphate <=> 6-Pyruvoyltetrahydropterin + Triphosphate (R04286, EC 4.2.3.12). Catalysed by 6-pyruvoyltetrahydropterin/6-carboxytetrahydropterin synthase: GF1_09830.
NAD+ => NADP+. ATP + NAD+ <=> ADP + NADP+ (R00104, EC 2.7.1.23). Catalysed by NAD+ kinase: nadK (GF1_07460).
Dihydrofolate <=> Folate. Dihydrofolate + NAD+ <=> Folate + NADH + H+ (R02235, EC 1.5.1.3). Catalysed by dihydrofolate reductase: folA.
Folate => Tetrahydrofolate. Tetrahydrofolate + 2 NAD+ <=> Folate + 2 NADH + 2 H+ (R00937, EC 1.5.1.3). Catalysed by dihydrofolate reductase: folA.
Tetrahydrofolate <=> THF-L-glutamate. ATP + Tetrahydrofolate + L-Glutamate <=> ADP + Orthophosphate + THF-L-glutamate (R00942, EC 6.3.2.17). Catalysed by dihydrofolate synthase / folylpolyglutamate synthase: GF1_07260.
Folate => Tetrahydrofolate. Tetrahydrofolate + 2 NADP+ <=> Folate + 2 NADPH + 2 H+ (R00940, EC 1.5.1.3). Catalysed by dihydrofolate reductase: folA.
Dihydrofolate <=> Folate. Dihydrofolate + NADP+ <=> Folate + NADPH + H+ (R02236, EC 1.5.1.3). Catalysed by dihydrofolate reductase: folA.
UDP-glucuronate <=> UDP-D-galacturonate (R01385, EC 5.1.3.6). Catalysed by UDP-glucuronate 4-epimerase: GF1_13230.
L-Methionine => S-Adenosyl-L-methionine. Orthophosphate + Diphosphate + S-Adenosyl-L-methionine <=> ATP + L-Methionine + H2O (R00177, EC 2.5.1.6). Catalysed by S-adenosylmethionine synthetase: metK (GF1_05590).
Cob(I)alamin => Cobamide coenzyme. ATP + Cob(I)alamin <=> Triphosphate + Cobamide coenzyme (R01492, EC 2.5.1.17). Catalysed by cob(I)alamin adenosyltransferase: cobO.
L-Cysteine => [Enzyme]-S-sulfanylcysteine. [Enzyme]-cysteine + L-Cysteine <=> [Enzyme]-S-sulfanylcysteine + L-Alanine (R07460, EC 2.8.1.7). Catalysed by cysteine desulfurase: GF1_21830.
Reduced FMN => Dimethylbenzimidazole. Reduced FMN + Oxygen <=> Dimethylbenzimidazole + D-Erythrose 4-phosphate + H2O (R09083, EC 1.13.11.79). Catalysed by 5,6-dimethylbenzimidazole synthase: GF1_30330.
7,8-Dihydrobiopterin => Tetrahydrobiopterin. Tetrahydrobiopterin + NADP+ <=> 7,8-Dihydrobiopterin + NADPH + H+ (R11765, EC 1.5.1.3). Catalysed by dihydrofolate reductase: folA.
THF-polyglutamate <=> THF-polyglutamate. ATP + THF-polyglutamate(n) + L-Glutamate <=> ADP + Orthophosphate + THF-polyglutamate(n+1) (R04241, EC 6.3.2.17). Catalysed by dihydrofolate synthase / folylpolyglutamate synthase: GF1_07260.

Other genes on the map
GF1_31880: hypothetical protein [K00950; EC 2.7.6.3]

Modules complete in this genome
Adenine ribonucleotide biosynthesis, IMP => ADP,ATP (M00049)
Pyrimidine ribonucleotide biosynthesis, UMP => UDP/UTP,CDP/CTP (M00052)
C1-unit interconversion, prokaryotes (M00140)
Biotin biosynthesis, pimeloyl-ACP/CoA => biotin (M00123)
